Xylene degradation - Paenibacillus polymyxa E681
KEGG pathway ppy00622
Organism: Paenibacillus polymyxa E681 (Prokaryotes > Bacteria > Bacilli > Paenibacillus)
Projected from a reference pathway through KEGG orthologs, so not all of it need apply to this organism.
Class: Metabolism > Xenobiotics biodegradation and metabolism

Reactions:
  4-Methylcatechol => 2-Hydroxy-5-methyl-cis,cis-muconic semialdehyde. 4-Methylcatechol + Oxygen <=> 2-Hydroxy-5-methyl-cis,cis-muconic semialdehyde (R05295, EC 1.13.11.2). Catalysed by catechol 2,3-dioxygenase: PPE_02443.
  2-Hydroxy-5-methyl-cis,cis-muconate <=> 2-Oxo-5-methyl-cis-muconate (R05389, EC 5.3.2.6). Catalysed by 4-oxalocrotonate tautomerase: PPE_03428.
  2,3-Dihydroxytoluene => 2-Hydroxy-6-keto-2,4-heptadienoate. 2,3-Dihydroxytoluene + Oxygen <=> 2-Hydroxy-6-keto-2,4-heptadienoate (R04089, EC 1.13.11.2). Catalysed by catechol 2,3-dioxygenase: PPE_02443.
